One subsystem of SRR9205905.asm1 (Gibbons-Lab/2021_microbiome_course_data), a genome-scale metabolic model of an organism or community that the file does not name: 17 reactions and 19 genes.
The model file names no subsystems; reactions are grouped by the subsystem or pathway that their identifiers have in BiGG, VMH, KEGG or MetaCyc, so a group may be only a fragment of its pathway.

- 2-Amino-4-hydroxy-6-(erythro-1,2,3-trihydroxypropyl)dihydropteridine triphosphate + 3 H2O => Dihydroneopterin + 2 H+ + 3 Phosphate in the cytosol. Alkaline phosphatase  Dihydroneopterin (EC 3.1.3.1), encoded by k141_21_119 or k141_38_8.
- Folate + NADPH + H+ => 7,8-Dihydrofolate + NADP+ in the cytosol. Folate reductase (EC 1.5.1.3), encoded by k141_56_269.
- 5-Formiminotetrahydrofolate + 2 H+ => 5,10-Methenyltetrahydrofolate + Ammonium in the cytosol. Formimidoyltransferase cyclodeaminase reversible (EC 4.3.1.4), encoded by k141_25_13.
- H2O + 5,10-Methenyltetrahydrofolate <=> 10-Formyltetrahydrofolate + H+ in the cytosol. Methenyltetrahydrofolate cyclohydrolase (EC 1.5.1.15, 3.5.4.9), encoded by k141_25_11 or k141_45_296 or k141_5_497.
- H2O + 5,10-Methenyltetrahydrofolate => 10-Formyltetrahydrofolate + H+ in the cytosol. Methenyltetrahydrofolate cyclohydrolase (EC 1.5.1.15, 3.5.4.9), encoded by k141_45_296.
- 5,10-Methylenetetrahydrofolate + NADP+ <=> 5,10-Methenyltetrahydrofolate + NADPH in the cytosol. Methylenetetrahydrofolate dehydrogenase (NADP) (EC 1.5.1.5), encoded by k141_45_296 or k141_5_497.
- H2O + 5,10-Methenyltetrahydrofolate => 5-Formyltetrahydrofolate + H+ in the cytosol. Tetrahydrofolate aminomethyltransferase (EC 2.1.2.10), encoded by k141_5_500.
- 5-Formyltetrahydrofolate + H+ => H2O + 5,10-Methenyltetrahydrofolate in the cytosol. Aminomethyltransferase (EC 2.1.2.10), encoded by k141_49_74.
- 5-Formyltetrahydrofolate + ATP => ADP + 5,10-Methenyltetrahydrofolate + Phosphate in the cytosol. 5 formethyltetrahydrofolate cyclo ligase (EC 6.3.3.2), encoded by k141_14_142.
- 5-Formyltetrahydrofolate + L-Glutamate => N-Formyl-L-glutamate + 5,6,7,8-Tetrahydrofolate in the cytosol. 5-Formyltetrahydrofolate (EC 2.1.2.5), encoded by k141_25_13.
- ATP + Formate + 5,6,7,8-Tetrahydrofolate => 10-Formyltetrahydrofolate + ADP + Phosphate in the cytosol. Formate-tetrahydrofolate ligase (EC 6.3.4.3), encoded by k141_45_296 or k141_5_497.
- Glycine + NAD+ + 5,6,7,8-Tetrahydrofolate => CO2 + 5,10-Methylenetetrahydrofolate + NADH + Ammonium in the cytosol. Glycine Cleavage System (EC 1.4.4.2, 1.8.1.4, 2.1.2.10), encoded by k141_8_29 or (k141_10_75 and k141_49_74 and k141_5_290 and k141_8_29) or (k141_48_66 and k141_49_74 and k141_5_290 and k141_8_29).
- 5,10-Methylenetetrahydrofolate + NAD+ => 5,10-Methenyltetrahydrofolate + NADH in the cytosol. Methylenetetrahydrofolate dehydrogenase  NAD (EC 1.5.1.15), encoded by k141_45_296.
- 2 H+ + 5,10-Methylenetetrahydrofolate + NADH => 5-Methyltetrahydrofolate + NAD+ in the cytosol. 5,10-methylenetetrahydrofolate reductase (NADH) (EC 1.5.1.20), encoded by k141_62_41.
- 2 H+ + 5,10-Methylenetetrahydrofolate + NADPH => 5-Methyltetrahydrofolate + NADP+ in the cytosol. 5 10 methylenetetrahydrofolatereductase  NADPH (EC 1.5.1.20), encoded by k141_45_275 or k141_62_41.
- 2 Amino 4 hydroxy 6 hydroxymethyl 7 8 dihydropteridine + ATP => 2 Amino 4 hydroxy 6 hydroxymethyl 7 8 dihydropteridine diphosphate + AMP + H+ in the cytosol. 2-amino-4-hydroxy-6-hydroxymethyldihydropteridine diphosphokinase, encoded by k141_10_105 or k141_21_95 or k141_37_15.
- 2 Amino 4 hydroxy 6 hydroxymethyl 7 8 dihydropteridine diphosphate + 4-Aminobenzoate => Dihydropteroate + Diphosphate in the cytosol. Dihydropteroate synthase (EC 2.5.1.15), encoded by k141_21_95.

Subsystem: Folate Metabolism